N-glycan degradation in Helicobacter pylori HUP B14
Subsystem of AGORA2 Helicobacter pylori HUP B14, a genome-scale metabolic model of Helicobacter pylori HUP B14, version 2.01. It holds 3 reactions and 3 genes.
Reactions are grouped by the subsystem they have in other AGORA2 strains.

- CMP-N-acetyl-beta-neuraminate(2-) + alpha-N-acetylneuraminosyl-(2->3)-beta-D-galactosyl-(1->4)-beta-D-glucosylceramide(1-) ⇌ CMP + GD3 + H+ in the cytoplasm. CMP-N-acetylneuraminate:alpha-N-acetylneuraminyl-2,3-beta-D-galactoside alpha-2,8-N-acetylneuraminyltransferase, encoded by HPB14_RS04515.
- alpha-N-Acetylneuraminyl-2,3-beta-D-galactosyl-R + CMP-N-acetyl-beta-neuraminate(2-) ⇌ alpha-N-Acetylneuraminyl-2,8-alpha-N-acetylneuraminyl-2,3-beta-D- galactosyl-R + CMP + H+ in the cytoplasm. CMP-N-acetylneuraminate:alpha-N-acetylneuraminyl-2,3-beta-D-galactoside alpha-2,8-N-acetylneuraminyltransferase, encoded by HPB14_RS04515.
- D-Galactosyl-1,4-beta-D-glucosyl-R + UDP-D-galactose(2-) ⇌ D-Galactosyl-1,3-beta-D-galactosyl-1,4-beta-D-glucosyl-R + H+ + UDP in the cytoplasm. UDP-alpha-D-galactose:D-galactosyl-(1->4)-beta-D-glucosyl-R 3-beta-galactosyltransferase, encoded by WP_001142215.1 or HPB14_RS02360.

Genes: HPB14_RS04515, WP_001142215.1, HPB14_RS02360